Cardiolipin Biosynthesis CL(i-12:0/a-25:0/i-18:0/i-20:0)[rac] (SMP0372056)

Organism: Homo sapiens
Category: Metabolite Pathway / Metabolic

Description
Cardiolipin (CL) is an important component of the inner mitochondrial membrane where it constitutes about 20% of the total lipid composition. It is essential for the optimal function of numerous enzymes that are involved in mitochondrial energy metabolism (Wikipedia). Cardiolipin biosynthesis occurs mainly in the mitochondria, but there also exists an alternative synthesis route for CDP-diacylglycerol that takes place in the endoplasmic reticulum. This second route may supplement this pathway. All membrane-localized enzymes are coloured dark green in the image. First, dihydroxyacetone phosphate (or glycerone phosphate) from glycolysis is used by the cytosolic enzyme glycerol-3-phosphate dehydrogenase [NAD(+)] to synthesize sn-glycerol 3-phosphate. Second, the mitochondrial outer membrane enzyme glycerol-3-phosphate acyltransferase esterifies an acyl-group to the sn-1 position of sn-glycerol 3-phosphate to form 1-acyl-sn-glycerol 3-phosphate (lysophosphatidic acid or LPA). Third, the enzyme 1-acyl-sn-glycerol-3-phosphate acyltransferase converts LPA into phosphatidic acid (PA or 1,2-diacyl-sn-glycerol 3-phosphate) by esterifying an acyl-group to the sn-2 position of the glycerol backbone. PA is then transferred to the inner mitochondrial membrane to continue cardiolipin synthesis. Fourth, magnesium-dependent phosphatidate cytidylyltransferase catalyzes the conversion of PA into CDP-diacylglycerol. Fifth, CDP-diacylglycerol--glycerol-3-phosphate 3-phosphatidyltransferase synthesizes phosphatidylglycerophosphate (PGP). Sixth, phosphatidylglycerophosphatase and protein-tyrosine phosphatase dephosphorylates PGP to form phosphatidylglycerol (PG). Last, cardiolipin synthase catalyzes the synthesis of cardiolipin by transferring a phosphatidyl group from a second CDP-diacylglycerol to PG. It requires a divalent metal cation cofactor.

Proteins
Glycerol-3-phosphate dehydrogenase [NAD(+)], cytoplasmic (GPD1, P21695); 1-Acyl-sn-glycerol-3-phosphate acyltransferase epsilon (AGPAT5, Q9NUQ2); Phosphatidate cytidylyltransferase 2 (CDS2, O95674); CDP-diacylglycerol--glycerol-3-phosphate 3-phosphatidyltransferase, mitochondrial (PGS1, Q32NB8); Phosphatidylglycerophosphatase and protein-tyrosine phosphatase 1 (PTPMT1, Q8WUK0); Cardiolipin synthase (CRLS1, Q9UJA2); Glycerol-3-phosphate acyltransferase

Genes in the diagram
GPAM

Metabolites
Anteisopentacosanoyl-CoA; CDP-DG(i-12:0/a-25:0); CDP-DG(i-18:0/i-20:0); Coenzyme A; Cytidine monophosphate; Cytidine triphosphate; Dihydroxyacetone phosphate; Glycerol 3-phosphate; Hydrogen Ion; Isododecanoyl-CoA; LysoPA(i-12:0/0:0); NAD; NADH; PA(i-12:0/a-25:0); PG(16:0/16:0); PGP(i-12:0/a-25:0); Phosphate; Pyrophosphate; Water

Reactions among these elements
1. Dihydroxyacetone phosphate + NADH => Glycerol 3-phosphate + NAD; catalysed by Glycerol-3-phosphate dehydrogenase [NAD(+)], cytoplasmic (GPD1)
2. Isododecanoyl-CoA + Glycerol 3-phosphate => Coenzyme A + LysoPA(i-12:0/0:0); catalysed by Glycerol-3-phosphate acyltransferase (GPAM)
3. LysoPA(i-12:0/0:0) + Anteisopentacosanoyl-CoA => PA(i-12:0/a-25:0) + Coenzyme A; catalysed by 1-Acyl-sn-glycerol-3-phosphate acyltransferase epsilon (AGPAT5)
4. Cytidine triphosphate + PA(i-12:0/a-25:0) => Pyrophosphate + CDP-DG(i-12:0/a-25:0); catalysed by Phosphatidate cytidylyltransferase 2 (CDS2)
5. CDP-DG(i-12:0/a-25:0) + Glycerol 3-phosphate => PGP(i-12:0/a-25:0) + Cytidine monophosphate; catalysed by CDP-diacylglycerol--glycerol-3-phosphate 3-phosphatidyltransferase, mitochondrial (PGS1)

References
PMID 16678169, PMID 21173190, PMID 22409430, PMID 18238778, PMID 16460752, PMID 24549054, PMID 7772607, PMID 14702039, PMID 17974005